# Steroid degradation - Halomonas sp. RT37
KEGG pathway hart00984
Organism: Halomonas sp. RT37
Projected from a reference pathway through KEGG orthologs, so not all of it need apply to this organism.
Only part of this genome's gene assignments is listed here.
Class: Metabolism > Xenobiotics biodegradation and metabolism

Reactions
  3-[(3aS,4S,5R,7aS)-5-Hydroxy-7a-methyl-1-oxooctahydro-1H-inden-4-yl]-3-oxopropanoyl-CoA => Acetyl-CoA + (3aS,4S,5R,7aS)-5-Hydroxy-7a-methyl-1-oxooctahydro-1H-indene-4-carboxyl-CoA. 3-[(3aS,4S,5R,7aS)-5-Hydroxy-7a-methyl-1-oxooctahydro-1H-inden-4-yl]-3-oxopropanoyl-CoA + CoA <=> (3aS,4S,5R,7aS)-5-Hydroxy-7a-methyl-1-oxooctahydro-1H-indene-4-carboxyl-CoA + Acetyl-CoA (R13479, EC 2.3.1.16). Catalysed by acetyl-CoA acyltransferase: fadA (NFG58_14755).
  9-Carboxy-6-methyl-3,7-dioxononanoyl-CoA => Acetyl-CoA + 7-Carboxy-4-methyl-5-oxoheptanoyl-CoA. 9-Carboxy-6-methyl-3,7-dioxononanoyl-CoA + CoA <=> 7-Carboxy-4-methyl-5-oxoheptanoyl-CoA + Acetyl-CoA (R13483, EC 2.3.1.16). Catalysed by acetyl-CoA acyltransferase: fadA.
  3,24-Dioxocholest-4-en-26-oyl-CoA => Propanoyl-CoA + 3-Oxochol-4-en-24-oyl-CoA. 3,24-Dioxocholest-4-en-26-oyl-CoA + CoA <=> 3-Oxochol-4-en-24-oyl-CoA + Propanoyl-CoA (R13467, EC 2.3.1.16). Catalysed by acetyl-CoA acyltransferase: fadA.
  3,22-Dioxochol-4-en-24-oyl-CoA => Acetyl-CoA + 3-Oxopregnene-20-carboxyl-CoA. 3,22-Dioxochol-4-en-24-oyl-CoA + CoA <=> 3-Oxopregnene-20-carboxyl-CoA + Acetyl-CoA (R13471, EC 2.3.1.16). Catalysed by acetyl-CoA acyltransferase: fadA.
